One subsystem of Bacteroides sp. 4_3_47FAA (cgj-tang/MAMBO_MCMC_run), a genome-scale metabolic model of Bacteroides sp.: 3 reactions and 2 genes.
The model file names no subsystems; reactions are grouped by the subsystem or pathway that their identifiers have in BiGG, VMH, KEGG or MetaCyc, so a group may be only a fragment of its pathway.

1. 2-dehydro-3-deoxy-phosphogluconate aldolase, EC 4.1.2.14
   4-hydroxy-2-oxoglutarate(2-) ⇌ glyoxylate + pyruvate  (cytosol)
   Genes: 0000000.0.peg.3869 [g214]

2. Glycolate dehydrogenase (NAD), EC 1.1.1.26
   glycolate + NAD+ ⇌ glyoxylate + H+ + NADH  (cytosol)

3. Glycolaldehyde dehydrogenase, EC 1.2.1.21
   glycolaldehyde + H2O + NAD+ ⇌ glycolate + 2 H+ + NADH  (cytosol)
   Genes: 0000000.0.peg.2695 [g312]

Subsystem: Glyoxylate and dicarboxylate metabolism